UBIQUINONE AND OTHER TERPENOID-QUINONE SYNTHESIS in an organism or community that the file does not name
Subsystem of reduced_model_S26 (LewisLabUCSD/iCHO3K), a genome-scale metabolic model of an organism or community that the file does not name. It holds 20 reactions and 7 genes.

- 2 H+ + ubiquinone-10 + reduced glutathione + hydrosulfide -> ubiquinol-10 + s-sulfanylglutathione in the mitochondrion. Sulfide:quinone oxidoreductase, mitochondrial, encoded by Sqor.
- ubiquinone-10 + hydrosulfide + hydrogen cyanide -> ubiquinol-10 + thiocyanate in the mitochondrion. Sulfide:quinone oxidoreductase, mitochondrial, encoded by Sqor.
- H+ + NADH + 3-(4-hydroxyphenyl)pyruvate -> NAD+ + 3 4 hydroxyphenyl lactate c9h9o4 in the mitochondrion. 3,4 Hydroxyphenyl lactate formation (EC 1.1.1.222, 1.1.1.237), encoded by Mdh2.
- 3 4 hydroxyphenyl lactate c9h9o4 -> h2o + 4-Coumarate in the mitochondrion. 4-hydroxycinnamate formation (EC 4.2.1.-), no gene assigned.
- CoA + atp c10h12n5o13p3 + 4-Coumarate -> amp c10h12n5o7p + diphosphate + p coumaroyl coa c30h38n7o18p3s1 in the mitochondrion. p-coumaroyl-CoA formation (EC 6.2.1.12), no gene assigned.
- h2o + CoA + NAD+ + p coumaroyl coa c30h38n7o18p3s1 -> acetyl-coa + H+ + NADH + 4 hydroxybenoyl coa c28h36n7o18p3s in the mitochondrion. 4-hydroxybenzoyl-CoA formation, no gene assigned.
- h2o + 4 hydroxybenoyl coa c28h36n7o18p3s -> CoA + H+ + 4-hydroxybenzoate in the mitochondrion. 4-hydroxybenzoate formation (EC 3.1.2.23), no gene assigned.
- all trans decaprenyl diphosphate + 4-hydroxybenzoate -> diphosphate + 3-decaprenyl-4-hydroxybenzoate in the mitochondrion. Hydroxybenzoate Decaprenyltransferase (EC 2.5.1.39), encoded by Coq2.
- H+ + NADH + o2 + 3-decaprenyl-4-hydroxybenzoate -> h2o + NAD+ + 3-decaprenyl-4,5-dihdydroxybenzoate in the mitochondrion. Hydroxylation of 3-Decaprenyl-4-hydroxybenzoate (NADH), encoded by Coq6.
- s-adenosyl-l-methionine + 3-decaprenyl-4,5-dihdydroxybenzoate -> H+ + s-adenosyl-l-homocysteine + 3-decaprenyl-4-hydroxy-5-methoxybenzoate in the mitochondrion. dihydroxydecaprenylbenzoate methyltransferase, encoded by Coq3.
- H+ + 3-decaprenyl-4-hydroxy-5-methoxybenzoate -> co2 + 2-decaprenyl-6-methoxyphenol in the mitochondrion. 3-Decaprenyl-4-hydroxy-5-methoxybenzoate decarboxylation (EC 4.1.1), no gene assigned.
- o2 + 2-decaprenyl-6-methoxyphenol -> h2o + 2-decaprenyl-6-methoxy-1,4-benzoquinone in the mitochondrion. Ubiquinone biosynthesis monooxgenase COQ6, encoded by Coq6.
- s-adenosyl-l-methionine + 2-decaprenyl-6-methoxy-1,4-benzoquinone -> H+ + s-adenosyl-l-homocysteine + 2-decaprenyl-3-methyl-6-methoxy-1,4-benzoquinone in the mitochondrion. Ubiquinone biosynthesis methyltransferase COQ5, encoded by Coq5.
- H+ + o2 + NADPH + 2-decaprenyl-3-methyl-6-methoxy-1,4-benzoquinone -> h2o + NADP+ + 2-decaprenyl-3-methyl-5-hydroxy-6-methoxy-1,4-benzoquinone in the mitochondrion. Ubiquinone biosynthesis COQ7, encoded by Coq7.
- s-adenosyl-l-methionine + 2-decaprenyl-3-methyl-5-hydroxy-6-methoxy-1,4-benzoquinone -> H+ + ubiquinone-10 + s-adenosyl-l-homocysteine in the mitochondrion. methyltransferase COQ3, encoded by Coq3.
- 3 H+ + o2 + NADPH + 2-decaprenyl-6-methoxyphenol -> h2o + NADP+ + 2-methoxy-6-all trans-decaprenyl-2-methoxy-1,4-benzoquinol in the mitochondrion. HMR 6907, encoded by Coq6.
- s-adenosyl-l-methionine + 2-methoxy-6-all trans-decaprenyl-2-methoxy-1,4-benzoquinol -> H+ + s-adenosyl-l-homocysteine + 6-methoxy-3-methyl-2-all-trans-decaprenyl-1,4-benzoquinol in the mitochondrion. 2-Methoxy-6-Polyprenyl-1, 4-Benzoquinol Methylase, encoded by Coq5.
- H+ + o2 + NADPH + 6-methoxy-3-methyl-2-all-trans-decaprenyl-1,4-benzoquinol -> h2o + NADP+ + 3-demethylubiquinol-10 in the mitochondrion. HMR 6909, encoded by Coq7.
- s-adenosyl-l-methionine + 3-demethylubiquinol-10 -> 3 H+ + ubiquinol-10 + s-adenosyl-l-homocysteine in the mitochondrion. 3-Demethylubiquinol 3-O-Methyltransferase, encoded by Coq3.
- H+ + o2 + NADPH + 3-decaprenyl-4-hydroxybenzoate -> h2o + NADP+ + 3-decaprenyl-4,5-dihdydroxybenzoate in the mitochondrion. Hydroxylation of 3-Decaprenyl-4-hydroxybenzoate (NADPH), encoded by Coq6.

Genes: Sqor, Mdh2, Coq6, Coq3, Coq5, Coq7, Coq2